Vitamin B6 metabolism in Kingella denitrificans isolate GC77
Subsystem of AGORA2 Kingella denitrificans isolate GC77, a genome-scale metabolic model of Kingella denitrificans isolate GC77, version 2.01. It holds 9 reactions and 6 genes.
Reactions are grouped by the subsystem they have in other AGORA2 strains.

reaction | equation | compartment | EC | gene rule | PMID
E4PD: Erythrose 4-phosphate dehydrogenase | D-Erythrose 4-phosphate + Water + Nicotinamide adenine dinucleotide ⇌ 4-Phospho-D-erythronate + 2 proton + Nicotinamide adenine dinucleotide - reduced | cytoplasm | 1.2.1.72 | CJZ77_RS08650 | -
PDX5PSYN: pyridoxine 5-phosphate synthase | 3-Amino-2-oxopropyl phosphate + 1-deoxy-D-xylulose 5-phosphate → 2 Water + proton + Pyridoxine 5-phosphate + hydrogenphosphate | cytoplasm | 2.6.99.2 | CJZ77_RS01625 | -
PDX5PO: Pyridoxine 5-Phosphate Oxidase | O2 + Pyridoxine 5-phosphate → Hydrogen peroxide + Pyridoxal 5-phosphate | cytoplasm | 1.4.3.5 | CJZ77_RS06145 | -
PDX5PO2: pyridoxine 5-phosphate oxidase (anaerboic | Nicotinamide adenine dinucleotide + Pyridoxine 5-phosphate → proton + Nicotinamide adenine dinucleotide - reduced + Pyridoxal 5-phosphate | cytoplasm | 1.4.3.5 | - | -
PLPS: Pyridoxine biosynthesis glutamine amidotransferase | Glyceraldehyde 3-phosphate + L-glutamine + D-ribulose 5-phosphate(2-) → L-glutamate + 3 Water + proton + hydrogenphosphate + Pyridoxal 5-phosphate | cytoplasm | 2.4.2.- | - | -
OHPBAT: O-Phospho-4-hydroxy-L-threonine:2-oxoglutarate aminotransferase | L-glutamate + 2-Oxo-3-hydroxy-4-phosphobutanoate ⇌ 2-Oxoglutarate + O-Phospho-4-hydroxy-L-threonine | cytoplasm | 2.6.1.52 | CJZ77_RS04210 | -
4HTHRS: 4-Hydroxy-L-threonine synthase | Water + O-Phospho-4-hydroxy-L-threonine → 4-Hydroxy-L-threonine + hydrogenphosphate | cytoplasm | 4.2.3.1 | CJZ77_RS08255 | -
PHTHRDH: NAD-dependent threonine 4-phosphate dehydrogenase | Nicotinamide adenine dinucleotide + O-Phospho-4-hydroxy-L-threonine ⇌ 2-Amino-3-oxo-4-phosphonooxybutyrate + proton + Nicotinamide adenine dinucleotide - reduced | cytoplasm | 1.1.1.262 | CJZ77_RS06575 | -
PYAM5POr: Pyridoxamine 5-Phosphate Oxidase | Water + O2 + Pyridoxamine 5-phosphate → Hydrogen peroxide + Ammonium + Pyridoxal 5-phosphate | cytoplasm | 1.4.3.5 | CJZ77_RS06145 | -